One subsystem of Path2Models BMID000000140793, a genome-scale metabolic model of Methylibium petroleiphilum (strain PM1): 20 reactions and 39 genes.
The model assigns no subsystems; reactions are grouped by the KEGG pathway of their KEGG reaction, so a group may be only a fragment of its pathway. Arrows are two-way because the pipeline did not curate directions.

1. pyruvate:pyruvate acetaldehydetransferase (decarboxylating), EC 2.2.1.6, 4.1.3.18
   H(+) + 2 pyruvate ⇌ CO(2) + 2-acetyllactate  (intracellular)
   Genes: Mpe_A1557 or Mpe_A2104 or Mpe_A2105 or Mpe_B0544 or MetaCyc_GHBE_4443_MONOMER or MetaCyc_GHBE_1579_MONOMER or MetaCyc_GHBE_2130_MONOMER or MetaCyc_GHBE_2131_MONOMER

2. 2,3-Dihydroxy-3-methylbutanoate:NADP+ oxidoreductase (isomerizing), EC 1.1.1.86
   H(+) + 2-acetyllactate + NADPH ⇌ NADP(+) + 2,3-dihydroxy-3-methylbutanoate  (intracellular)
   Genes: Mpe_A2103 or MetaCyc_GHBE_2129_MONOMER

3. 2,3-Dihydroxy-3-methylbutanoate hydro-lyase, EC 4.2.1.9
   2,3-dihydroxy-3-methylbutanoate ⇌ H2O + 3-methyl-2-oxobutanoate  (intracellular)
   Genes: Mpe_A1387 or Mpe_A3651 or MetaCyc_GHBE_1407_MONOMER or MetaCyc_GHBE_3696_MONOMER

4. L-Valine:2-oxoglutarate aminotransferase, EC 2.6.1.42, 2.6.1.6
   3-methyl-2-oxobutanoate + L-glutamate ⇌ L-valine zwitterion + 2-oxoglutarate  (intracellular)
   Genes: Mpe_A3552 or Mpe_A1540 or MetaCyc_GHBE_3597_MONOMER

5. 5,10-Methylenetetrahydrofolate:3-methyl-2-oxobutanoate hydroxymethyltransferase, EC 2.1.2.11
   (6R)-5,10-methylenetetrahydrofolate + H2O + 3-methyl-2-oxobutanoate ⇌ (6S)-5,6,7,8-tetrahydrofolate + 2-dehydropantoate  (intracellular)
   Genes: Mpe_A0783 or Mpe_A1156 or MetaCyc_GHBE_791_MONOMER or MetaCyc_GHBE_1167_MONOMER

6. (R)-Pantoate:NADP+ 2-oxidoreductase, EC 1.1.1.169
   H(+) + NADPH + 2-dehydropantoate ⇌ NADP(+) + (R)-pantoate  (intracellular)
   Genes: Mpe_A1361 or Mpe_A2226 or MetaCyc_GHBE_1379_MONOMER or MetaCyc_GHBE_2255_MONOMER

7. (R)-Pantoate:beta-alanine ligase (AMP-forming), EC 6.3.2.1
   H(+) + diphosphate(3-) + AMP + (R)-pantothenate ⇌ beta-alanine zwitterion + ATP + (R)-pantoate  (intracellular)
   Genes: Mpe_A1155 or MetaCyc_GHBE_1166_MONOMER

8. L-aspartate 1-carboxy-lyase (beta-alanine-forming), EC 4.1.1.11, 4.1.1.15
   H(+) + L-aspartate(1-) ⇌ CO(2) + beta-alanine zwitterion  (intracellular)
   Genes: Mpe_A3569 or MetaCyc_GHBE_3614_MONOMER

9. Pantothenate amidohydrolase, EC 3.5.1.22
   H2O + (R)-pantothenate ⇌ beta-alanine zwitterion + (R)-pantoate  (intracellular)
   Genes: Mpe_A1155

10. N-[(R)-4'-Phosphopantothenoyl]-L-cysteine carboxy-lyase, EC 4.1.1.36
   H(+) + N-[(R)-4-phosphonatopantothenoyl]-L-cysteinate ⇌ CO(2) + D-pantetheine 4'-phosphate  (intracellular)
   Genes: Mpe_A2571 or MetaCyc_GHBE_2602_MONOMER

11. ATP:pantothenate 4'-phosphotransferase, EC 2.7.1.33, 2.7.1.34
   H(+) + D-pantetheine 4'-phosphate + ADP ⇌ pantetheine + ATP  (intracellular)
   Genes: Mpe_A3391

12. ATP:pantetheine-4'-phosphate adenylyltransferase, EC 2.7.7.3
   H(+) + ATP + D-pantetheine 4'-phosphate ⇌ diphosphate(3-) + 3'-dephospho-CoA(2-)  (intracellular)
   Genes: Mpe_A3224 or MetaCyc_GHBE_3261_MONOMER

13. ATP:dephospho-CoA 3'-phosphotransferase, EC 2.7.1.24
   H(+) + CoA + ADP ⇌ ATP + 3'-dephospho-CoA(2-)  (intracellular)
   Genes: Mpe_A0506 or MetaCyc_GHBE_512_MONOMER

14. Dephospho-CoA nucleotidohydrolase, EC 3.6.1.9
   H2O + 3'-dephospho-CoA(2-) ⇌ 2 H(+) + AMP + D-pantetheine 4'-phosphate  (intracellular)
   Genes: Mpe_A3224

15. [Acyl-carrier-protein] 4'-pantetheine-phosphohydrolase, EC 3.1.4.14
   H2O + holo-[acyl-carrier protein] ⇌ apo-[acyl-carrier protein] + D-pantetheine 4'-phosphate  (intracellular)

16. CoA:apo-[acyl-carrier-protein] pantetheinephosphotransferase, EC 2.7.8.-, 2.7.8.7
   CoA + apo-[acyl-carrier protein] ⇌ adenosine 3',5'-bisphosphate + holo-[acyl-carrier protein]  (intracellular)
   Genes: Mpe_A0654 or MetaCyc_GHBE_662_MONOMER

17. (R)-4'-Phosphopantothenate:L-cysteine ligase, EC 6.3.2.5
   H(+) + diphosphate(3-) + AMP + N-[(R)-4-phosphonatopantothenoyl]-L-cysteinate ⇌ ATP + (R)-4'-phosphopantothenate + L-cysteine zwitterion  (intracellular)
   Genes: Mpe_A2571

18. (R)-4'-Phosphopantothenate:L-cysteine ligase, EC 6.3.2.5
   (R)-4'-phosphopantothenate + L-cysteine zwitterion + CTP(3-) ⇌ H(+) + diphosphate(3-) + CMP + N-[(R)-4-phosphonatopantothenoyl]-L-cysteinate  (intracellular)
   Genes: Mpe_A2571 or MetaCyc_GHBE_2602_MONOMER

19. ATP:pantothenate 4'-phosphotransferase, EC 2.7.1.33
   H(+) + N-[(R)-4-phosphonatopantothenoyl]-L-cysteinate + ADP ⇌ ATP + N-[(R)-pantothenoyl]-L-cysteinate  (intracellular)
   Genes: Mpe_A3391

20. ATP:pantothenate 4'-phosphotransferase, EC 2.7.1.33
   H(+) + (R)-4'-phosphopantothenate + ADP ⇌ ATP + (R)-pantothenate  (intracellular)
   Genes: Mpe_A3391 or MetaCyc_GHBE_3430_MONOMER

Subsystem: Pantothenate and CoA biosynthesis